Biosynthesis of nucleotide sugars - Lysobacter helvus
KEGG pathway lhx01250
Organism: Lysobacter helvus (Prokaryotes > Bacteria > other Gammaproteobacteria > Lysobacter)
Derived from the reference map by orthology, which does not show that the pathway is active here.
Class: Pathway map

UDP-MurNAc biosynthesis, Fru-6P => UDP-MurNAc (module M00995, complete in this genome)
(1) D-Fructose 6-phosphate => D-Glucosamine 6-phosphate. L-Glutamine + D-Fructose 6-phosphate <=> L-Glutamate + D-Glucosamine 6-phosphate (R00768, EC 2.6.1.16). Catalysed by glutamine---fructose-6-phosphate transaminase (isomerizing): glmS (LYSHEL_15980).
(2) D-Glucosamine 6-phosphate => alpha-D-Glucosamine 1-phosphate. alpha-D-Glucosamine 1-phosphate <=> D-Glucosamine 6-phosphate (R02060, EC 5.4.2.10). Catalysed by phosphoglucosamine mutase: glmM (LYSHEL_24260).
(3) alpha-D-Glucosamine 1-phosphate => N-Acetyl-alpha-D-glucosamine 1-phosphate. Acetyl-CoA + alpha-D-Glucosamine 1-phosphate <=> CoA + N-Acetyl-alpha-D-glucosamine 1-phosphate (R05332, EC 2.3.1.157). Catalysed by bifunctional UDP-N-acetylglucosamine pyrophosphorylase / glucosamine-1-phosphate N-acetyltransferase: glmU (LYSHEL_15910).
(4) N-Acetyl-alpha-D-glucosamine 1-phosphate => UDP-N-acetyl-alpha-D-glucosamine. UTP + N-Acetyl-alpha-D-glucosamine 1-phosphate <=> Diphosphate + UDP-N-acetyl-alpha-D-glucosamine (R00416, EC 2.7.7.23). Catalysed by bifunctional UDP-N-acetylglucosamine pyrophosphorylase / glucosamine-1-phosphate N-acetyltransferase: glmU.
(5) UDP-N-acetyl-alpha-D-glucosamine => UDP-N-acetyl-3-(1-carboxyvinyl)-D-glucosamine. Phosphoenolpyruvate + UDP-N-acetyl-alpha-D-glucosamine <=> UDP-N-acetyl-3-(1-carboxyvinyl)-D-glucosamine + Orthophosphate (R00660, EC 2.5.1.7). Catalysed by UDP-N-acetylglucosamine 1-carboxyvinyltransferase: murA (LYSHEL_18640).
(6) UDP-N-acetyl-3-(1-carboxyvinyl)-D-glucosamine => UDP-N-acetylmuramate. UDP-N-acetylmuramate + NAD+ <=> UDP-N-acetyl-3-(1-carboxyvinyl)-D-glucosamine + NADH + H+ (R03191, EC 1.3.1.98). Catalysed by UDP-N-acetylmuramate dehydrogenase: murB (LYSHEL_23750). Alternatively: UDP-N-acetylmuramate + NADP+ <=> UDP-N-acetyl-3-(1-carboxyvinyl)-D-glucosamine + NADPH + H+ (R03192, EC 1.3.1.98). Catalysed by UDP-N-acetylmuramate dehydrogenase: murB.

CMP-KDO biosynthesis, ribulose-5P => CMP-KDO (module M00063, complete in this genome)
(1) D-Ribulose 5-phosphate => D-Arabinose 5-phosphate. D-Arabinose 5-phosphate <=> D-Ribulose 5-phosphate (R01530, EC 5.3.1.13). Catalysed by arabinose-5-phosphate isomerase: kpsF (LYSHEL_18620).
(2) D-Arabinose 5-phosphate => 3-Deoxy-D-manno-octulosonate 8-phosphate. 3-Deoxy-D-manno-octulosonate 8-phosphate + Orthophosphate <=> Phosphoenolpyruvate + D-Arabinose 5-phosphate + H2O (R03254, EC 2.5.1.55). Catalysed by 2-dehydro-3-deoxyphosphooctonate aldolase (KDO 8-P synthase): kdsA (LYSHEL_03760).
(3) 3-Deoxy-D-manno-octulosonate 8-phosphate => 3-Deoxy-D-manno-octulosonate. 3-Deoxy-D-manno-octulosonate 8-phosphate + H2O <=> 3-Deoxy-D-manno-octulosonate + Orthophosphate (R03350, EC 3.1.3.45). Catalysed by 3-deoxy-D-manno-octulosonate 8-phosphate phosphatase (KDO 8-P phosphatase): LYSHEL_18610.
(4) 3-Deoxy-D-manno-octulosonate => CMP-3-deoxy-D-manno-octulosonate. CTP + 3-Deoxy-D-manno-octulosonate <=> Diphosphate + CMP-3-deoxy-D-manno-octulosonate (R03351, EC 2.7.7.38). Catalysed by 3-deoxy-manno-octulosonate cytidylyltransferase (CMP-KDO synthetase): kdsB (LYSHEL_25340).

dTDP-L-Rha biosynthesis, Glc-1P => dTDP-L-Rha (module M00793, complete in this genome)
(1) D-Glucose 1-phosphate => dTDP-glucose. dTTP + D-Glucose 1-phosphate <=> Diphosphate + dTDP-glucose (R02328, EC 2.7.7.24). Catalysed by glucose-1-phosphate thymidylyltransferase: rmlA (LYSHEL_19140).
(2) dTDP-glucose => dTDP-4-oxo-6-deoxy-D-glucose. dTDP-glucose <=> dTDP-4-oxo-6-deoxy-D-glucose + H2O (R06513, EC 4.2.1.46). Catalysed by dTDP-glucose 4,6-dehydratase: rfbB (LYSHEL_19130).
(3) dTDP-4-oxo-6-deoxy-D-glucose <=> dTDP-4-dehydro-beta-L-rhamnose (R06514, EC 5.1.3.13). Catalysed by dTDP-4-dehydrorhamnose 3,5-epimerase: rmlC (LYSHEL_19150).
(4) dTDP-4-dehydro-beta-L-rhamnose => dTDP-L-rhamnose. dTDP-L-rhamnose + NADP+ <=> dTDP-4-dehydro-beta-L-rhamnose + NADPH + H+ (R02777, EC 1.1.1.133). Catalysed by dTDP-4-dehydrorhamnose reductase: rmlD (LYSHEL_19160).

GDP-DDmanHep biosynthesis, sedoheptulose-7P => GDP-DDmanHep (module M01028, complete in this genome)
(1) Sedoheptulose 7-phosphate <=> D-glycero-alpha-D-manno-Heptose 7-phosphate (R09769, EC 5.3.1.28). Catalysed by D-sedoheptulose 7-phosphate isomerase: gmhA (LYSHEL_08790).
(2) D-glycero-alpha-D-manno-Heptose 7-phosphate => D-glycero-alpha-D-manno-Heptose 1,7-bisphosphate. D-glycero-alpha-D-manno-Heptose 7-phosphate + ATP <=> D-glycero-alpha-D-manno-Heptose 1,7-bisphosphate + ADP (R09770, EC 2.7.1.168). Catalysed by D-glycero-alpha-D-manno-heptose-7-phosphate kinase: LYSHEL_08800.
(3) D-glycero-alpha-D-manno-Heptose 1,7-bisphosphate => D-glycero-alpha-D-manno-Heptose 1-phosphate. D-glycero-alpha-D-manno-Heptose 1,7-bisphosphate + H2O <=> D-glycero-alpha-D-manno-Heptose 1-phosphate + Orthophosphate (R09771, EC 3.1.3.83). Catalysed by D-glycero-D-manno-heptose 1,7-bisphosphate phosphatase: LYSHEL_08770.
(4) D-glycero-alpha-D-manno-Heptose 1-phosphate => GDP-D-glycero-alpha-D-manno-heptose. D-glycero-alpha-D-manno-Heptose 1-phosphate + GTP <=> GDP-D-glycero-alpha-D-manno-heptose + Diphosphate (R09772, EC 2.7.7.71). Catalysed by D-glycero-alpha-D-manno-heptose 1-phosphate guanylyltransferase: hddC (LYSHEL_08780).

UDP-MurNAc biosynthesis, anhMurNAc => UDP-MurNAc (module M00996, complete in this genome)
(1) 1,6-Anhydro-N-acetyl-beta-muramate => N-Acetylmuramic acid 6-phosphate. ATP + 1,6-Anhydro-N-acetyl-beta-muramate + H2O <=> ADP + N-Acetylmuramic acid 6-phosphate (R12755, EC 2.7.1.170). Catalysed by anhydro-N-acetylmuramic acid kinase: anmK (LYSHEL_14080).
(2) N-Acetylmuramic acid 6-phosphate => N-Acetylmuramate. N-Acetylmuramic acid 6-phosphate + H2O <=> N-Acetylmuramate + Orthophosphate (R11785, EC 3.1.3.105). Catalysed by N-acetyl-D-muramate 6-phosphate phosphatase: gph (LYSHEL_01370).
(3) N-Acetylmuramate => N-Acetylmuramic acid alpha-1-phosphate. N-Acetylmuramate + ATP <=> N-Acetylmuramic acid alpha-1-phosphate + ADP (R11024, EC 2.7.1.221). Catalysed by N-acetylmuramate 1-kinase: LYSHEL_18730.
(4) N-Acetylmuramic acid alpha-1-phosphate => UDP-N-acetylmuramate. N-Acetylmuramic acid alpha-1-phosphate + UTP <=> UDP-N-acetylmuramate + Diphosphate (R11025, EC 2.7.7.99). Catalysed by N-acetyl-alpha-D-muramate 1-phosphate uridylyltransferase: glgC (LYSHEL_18720).

UDP-Glc biosynthesis, Glc => UDP-Glc (module M00549, complete in this genome)
(1) alpha-D-Glucose => alpha-D-Glucose 6-phosphate. ATP + alpha-D-Glucose <=> ADP + alpha-D-Glucose 6-phosphate (R01786, EC 2.7.1.2). Catalysed by glucokinase: glk (LYSHEL_22820).
(2) alpha-D-Glucose 6-phosphate => D-Glucose 1-phosphate. D-Glucose 1-phosphate <=> alpha-D-Glucose 6-phosphate (R00959, EC 5.4.2.2). Catalysed by phosphomannomutase / phosphoglucomutase: LYSHEL_14020.
(3) D-Glucose 1-phosphate => UDP-glucose. UTP + D-Glucose 1-phosphate <=> Diphosphate + UDP-glucose (R00289, EC 2.7.7.9). Catalysed by UTP--glucose-1-phosphate uridylyltransferase: galU (LYSHEL_28050).

GDP-Man biosynthesis, Fru-6P => GDP-Man (module M01000, complete in this genome)
(1) D-Fructose 6-phosphate <=> D-Mannose 6-phosphate. D-Mannose 6-phosphate <=> D-Fructose 6-phosphate (R00772, EC 5.3.1.8). Catalysed by mannose-1-phosphate guanylyltransferase / mannose-6-phosphate isomerase: xanB (LYSHEL_08670).
(2) D-Mannose 6-phosphate <=> D-Mannose 1-phosphate (R01818, EC 5.4.2.8). Catalysed by phosphomannomutase / phosphoglucomutase: LYSHEL_14020.
(3) D-Mannose 1-phosphate => GDP-mannose. GTP + D-Mannose 1-phosphate <=> Diphosphate + GDP-mannose (R00885, EC 2.7.7.13). Catalysed by mannose-1-phosphate guanylyltransferase / mannose-6-phosphate isomerase: xanB.

GDP-L-Fuc biosynthesis, GDP-Man => GDP-L-Fuc (module M01016, complete in this genome)
(1) GDP-mannose => GDP-4-dehydro-6-deoxy-D-mannose. GDP-mannose <=> GDP-4-dehydro-6-deoxy-D-mannose + H2O (R00888, EC 4.2.1.47). Catalysed by GDPmannose 4,6-dehydratase: gmd (LYSHEL_07680).
(2) GDP-4-dehydro-6-deoxy-D-mannose => GDP-L-fucose. GDP-L-fucose + NADP+ <=> GDP-4-dehydro-6-deoxy-D-mannose + NADPH + H+ (R05692, EC 1.1.1.271). Catalysed by GDP-L-fucose synthase: wcaG (LYSHEL_07690).

UDP-GlcA/GalA biosynthesis, UDP-Glc => UDP-GlcA => UDP-GalA (module M00999, complete in this genome)
(1) UDP-glucose => UDP-glucuronate. UDP-glucose + H2O + 2 NAD+ <=> UDP-glucuronate + 2 NADH + 2 H+ (R00286, EC 1.1.1.22). Catalysed by UDPglucose 6-dehydrogenase: ugd (LYSHEL_30280).
(2) UDP-glucuronate <=> UDP-D-galacturonate (R01385, EC 5.1.3.6). Catalysed by UDP-glucuronate 4-epimerase: wbnF (LYSHEL_11830).

UDP-GalNAcA biosynthesis, UDP-GlcNAc => UDP-GalNAcA (module M01036, partly present)
(1) UDP-N-acetyl-alpha-D-glucosamine => UDP-N-acetyl-2-amino-2-deoxy-D-glucuronate. UDP-N-acetyl-alpha-D-glucosamine + 2 NAD+ + H2O <=> UDP-N-acetyl-2-amino-2-deoxy-D-glucuronate + 2 NADH + 2 H+ (R00421, EC 1.1.1.136). Catalysed by UDP-N-acetyl-D-glucosamine/UDP-N-acetyl-D-galactosamine dehydrogenase: wbpA (LYSHEL_25730).
(2) UDP-N-acetyl-2-amino-2-deoxy-D-glucuronate <=> UDP-N-acetyl-D-galactosaminuronic acid. Reaction R08706. No gene is listed for this step.
(3) From the substrate of step 1: UDP-N-acetyl-alpha-D-glucosamine <=> UDP-N-acetyl-D-galactosamine. Reaction R00418. No gene is listed for this step.
(4) UDP-N-acetyl-D-galactosamine => UDP-N-acetyl-D-galactosaminuronic acid. UDP-N-acetyl-D-galactosamine + 2 NAD+ + H2O <=> UDP-N-acetyl-D-galactosaminuronic acid + 2 NADH + 2 H+ (R06894, EC 1.1.1.-). Catalysed by UDP-N-acetyl-D-glucosamine/UDP-N-acetyl-D-galactosamine dehydrogenase: wbpA.

Further reactions
  Sedoheptulose 7-phosphate <=> D-glycero-beta-D-manno-Heptose 7-phosphate (R05645, EC 5.3.1.28). Catalysed by D-sedoheptulose 7-phosphate isomerase: gmhA.
  D-glycero-beta-D-manno-Heptose 1,7-bisphosphate => D-glycero-beta-D-manno-Heptose 1-phosphate. D-glycero-beta-D-manno-Heptose 1,7-bisphosphate + H2O <=> D-glycero-beta-D-manno-Heptose 1-phosphate + Orthophosphate (R05647, EC 3.1.3.82). Catalysed by D-glycero-D-manno-heptose 1,7-bisphosphate phosphatase: LYSHEL_08770.
  UDP-glucose <=> UDP-alpha-D-galactose (R00291, EC 5.1.3.2). Catalysed by UDP-glucose 4-epimerase: galE (LYSHEL_06580), LYSHEL_13750.
  alpha-D-Glucose 6-phosphate <=> D-Fructose 6-phosphate (R13199, EC 5.3.1.9). Catalysed by glucose-6-phosphate isomerase: pgi (LYSHEL_23910).
  N-Acetyl-D-glucosamine => N-Acetyl-alpha-D-glucosamine 1-phosphate. N-Acetyl-D-glucosamine + ATP <=> N-Acetyl-alpha-D-glucosamine 1-phosphate + ADP (R08968, EC 2.7.1.162, 2.7.1.-). Catalysed by N-acetylmuramate 1-kinase: LYSHEL_18730.

Modules complete in this genome
  CMP-KDO biosynthesis, ribulose-5P => CMP-KDO (M00063)
  UDP-Glc biosynthesis, Glc => UDP-Glc (M00549)
  dTDP-L-Rha biosynthesis, Glc-1P => dTDP-L-Rha (M00793)
  UDP-GlcNAc biosynthesis, prokaryotes, Fru-6P => UDP-GlcNAc (M00909)
  UDP-MurNAc biosynthesis, Fru-6P => UDP-MurNAc (M00995)
  GDP-L-Fuc biosynthesis, GDP-Man => GDP-L-Fuc (M01016)
  GDP-DDmanHep biosynthesis, sedoheptulose-7P => GDP-DDmanHep (M01028)
  UDP-GlcA/GalA biosynthesis, UDP-Glc => UDP-GlcA => UDP-GalA (M00999)
  UDP-MurNAc biosynthesis, anhMurNAc => UDP-MurNAc (M00996)
  GDP-Man biosynthesis, Fru-6P => GDP-Man (M01000)
